1659.4 (emmamglass/PATHGENN): Porphyrin and chlorophyll metabolism
Organism: Actinomyces israelii
18 reactions and 25 genes.
The model file names no subsystems; reactions are grouped by the subsystem or pathway that their identifiers have in BiGG, VMH, KEGG or MetaCyc, so a group may be only a fragment of its pathway.
Gene identifiers with a prefix, such as fpr:FP2_02770, appear to be sequence matches in KEGG and can belong to other species.

- Cobalt-precorrin 5B + S-Adenosyl-L-methionine <=> Cobalt-precorrin 6 + S-Adenosyl-homocysteine + H+ in the cytosol. S-Adenosyl-L-Methionine:Cobalt-Precorrin-5B (C1)-Methyltransferase (EC 2.1.1.195), encoded by fpr:FP2_02770 or fpra:CG447_11805 or pth:PTH_0951.
- L-Glutamate1-semialdehyde <=> 5-Aminolevulinate in the cytosol. (S)-4-Amino-5-oxopentanoate 4,5-aminomutase (EC 5.4.3.8), encoded by kal:KALB_8419 or ckp:ckrop_1905 or air:NCTC12972_02066.
- 2 5-Aminolevulinate => Porphobilinogen + 2 H2O + H+ in the cytosol. 5-Aminolevulinate hydro-lyase(adding 5-aminolevulinate and (EC 4.2.1.24), encoded by air:NCTC12972_02067.
- H2O + 4 Porphobilinogen => Hydroxymethylbilane + 4 NH3 in the cytosol. (4-[2-carboxyethyl]-3-[carboxymethyl]pyrrol-2-yl)methyltransferase (hydrolysing) (EC 2.5.1.61, 4.3.1.8), encoded by air:NCTC12972_02069.
- Hydroxymethylbilane <=> H2O + UroporphyrinogenIII in the cytosol. Hydroxymethylbilane hydro-lyase(cyclizing) (EC 4.2.1.75), encoded by air:NCTC12972_02068.
- UroporphyrinogenIII + 4 H+ => 4 CO2 + CoproporphyrinogenIII in the cytosol. Uroporphyrinogen Iii Decarboxylase (EC 4.1.1.37), encoded by air:NCTC12972_02071.
- CoproporphyrinogenIII + 2 S-Adenosyl-L-methionine <=> 2 CO2 + 2 L-Methionine + ProtoporphyrinogenIX + 2 5'-Deoxyadenosine in the cytosol. Coproporphyrinogen-Iii:S-Adenosyl-L-Methionine Oxidoreductase(Decarboxylating) (EC 1.3.98.3, 1.3.99.22), encoded by sti:Sthe_2394.
- 3 O2 + 2 ProtoporphyrinogenIX <=> 2 Protoporphyrin + 6 H2O in the cytosol. Protoporphyrinogen Oxidase (Ppox) (EC 1.3.3.4), encoded by air:NCTC12972_02070 or lxx:Lxx01060.
- Mg + H2O + ATP + Protoporphyrin <=> Mg-protoporphyrin IX + ADP + Phosphate + 3 H+ in the cytosol. Magnesium-protoporphyrin IX chelatase (EC 6.6.1.1), encoded by meti:DK427_17955 or mka:MK0192.
- Fe2+ + Protoporphyrin <=> Heme + 2 H+ in the cytosol. FCLT (EC 4.99.1.1), encoded by air:NCTC12972_02073 or soo:FBF35_02515.
- ProtoporphyrinogenIX + 3 mql7 <=> Protoporphyrin + 3 Menaquinol in the cytosol. protoporphyrinogen IX:menaquinone oxidoreductase (EC 1.3.5.3), encoded by air:NCTC12972_00647.
- Dimethylbenzimidazole + Nicotinate ribonucleotide <=> H+ + Niacin + alpha-Ribazole 5'-phosphate in the cytosol. CobT (EC 2.4.2.21), encoded by bpsa:BBU_1201 or bpl:BURPS1106A_1037.
- alpha-Ribazole 5'-phosphate + H2O => alpha-Ribazole + Phosphate in the cytosol. alpha-ribazole 5-phosphate phosphatase (EC 3.1.3.73), encoded by mid:MIP_07095 or scya:EJ357_22080.
- Cobalt-precorrin 8 <=> Cobyrinate + H+ in the cytosol. precorrin-8X methylmutase (EC 5.4.1.2, 5.4.99.60), encoded by noe:CLI64_17135.
- Precorrin 8 + 3 H+ <=> Hydrogenobyrinate in the cytosol. Precorrin 8X 11,12-methylmutase (EC 5.4.1.2, 5.4.99.61), encoded by noe:CLI64_17135.
- Adenosyl cobyrinate diamide + 4 H2O + 4 ATP + 4 L-Glutamine <=> Adenosylcobyric acid + 4 ADP + 4 Phosphate + 4 L-Glutamate + 4 H+ in the cytosol. adenosylcobyric acid synthase (glutamine-hydrolysing) (EC 6.3.5.10), encoded by dfg:B0537_13910.
- UroporphyrinogenI + 4 H+ => CoproporphyrinogenI + 4 CO2 in the cytosol. RXN-10642 (EC 4.1.1.37), encoded by air:NCTC12972_02071.
- Co2+ + Sirohydrochlorin <=> Cobalt-precorrin 2 + 2 H+ in the cytosol. Anaerobic Cobalt Chelatase (EC 4.99.1.3), encoded by kal:KALB_1452.